EMBL GEMs Cupriavidus metallidurans CH34: Pentose phosphate pathway
Organism: Cupriavidus metallidurans CH34
13 reactions and 12 genes.
The model file names no subsystems; reactions are grouped by the subsystem or pathway that their identifiers have in BiGG, VMH, KEGG or MetaCyc, so a group may be only a fragment of its pathway.

- Sedoheptulose 1,7-bisphosphate ⇌ Dihydroxyacetone phosphate + D-Erythrose 4-phosphate in the cytosol. Sedoheptulose 1,7-bisphosphate D-glyceraldehyde-3-phosphate-lyase (EC 4.1.2.13), encoded by fba [WP_008652148_1].
- Glyceraldehyde 3-phosphate + Sedoheptulose 7-phosphate ⇌ D-Erythrose 4-phosphate + D-Fructose 6-phosphate in the cytosol. Transaldolase (EC 2.2.1.2), encoded by WP_011516802.1.
- D-Erythrose 4-phosphate + D-Xylulose 5-phosphate ⇌ D-Fructose 6-phosphate + Glyceraldehyde 3-phosphate in the cytosol. Transketolase (EC 2.2.1.1), encoded by WP_011517514.1.
- Alpha-D-Ribose 5-phosphate + D-Xylulose 5-phosphate ⇌ Glyceraldehyde 3-phosphate + Sedoheptulose 7-phosphate in the cytosol. Transketolase (EC 2.2.1.1), encoded by WP_011517514.1.
- D-Glucose 6-phosphate + NADP+ ⇌ 6-phospho-D-glucono-1,5-lactone + H+ + NADPH in the cytosol. Glucose 6-phosphate dehydrogenase (EC 1.1.1.49), encoded by WP_008646343.1.
- 6-phospho-D-glucono-1,5-lactone + H2O → 6-Phospho-D-gluconate + H+ in the cytosol. 6-phosphogluconolactonase (EC 3.1.1.31), encoded by WP_011520195.1.
- 6-Phospho-D-gluconate → 2-Dehydro-3-deoxy-D-gluconate 6-phosphate + H2O in the cytosol. 6-phosphogluconate dehydratase (EC 4.2.1.12), encoded by WP_029310062.1 or WP_029310203.1.
- 2-Dehydro-3-deoxy-D-gluconate 6-phosphate → Glyceraldehyde 3-phosphate + Pyruvate in the cytosol. 2-dehydro-3-deoxy-phosphogluconate aldolase (EC 4.1.2.55), encoded by WP_011519200.1.
- D-Glucose 6-phosphate ⇌ Beta D glucose 6 phosphate in the cytosol. Glucose 6 phosphate isomerase (EC 5.3.1.9), encoded by WP_011516605.1.
- NADP+ + Beta D glucose 6 phosphate → 6-phospho-D-glucono-1,5-lactone + H+ + NADPH in the cytosol. Beta-D-Glucose-6-phosphate NADP+ 1-oxoreductase (EC 1.1.1.49), encoded by WP_008646343.1.
- Alpha-D-Ribose 5-phosphate ⇌ D-Ribulose 5-phosphate in the cytosol. Ribose-5-phosphate isomerase (EC 5.3.1.6), encoded by WP_011516264.1 or WP_011516801.1.
- D-Ribulose 5-phosphate ⇌ D-Xylulose 5-phosphate in the cytosol. Ribulose 5-phosphate 3-epimerase (EC 5.1.3.1), encoded by WP_029308596.1.
- H2O + Sedoheptulose 1,7-bisphosphate → Phosphate + Sedoheptulose 7-phosphate in the cytosol. Sedoheptulose-bisphosphatase (EC 3.1.3.37), no gene assigned.

Genes: WP_011519200.1, WP_029310062.1, WP_029310203.1, fba, WP_008646343.1, WP_011516605.1, WP_011520195.1, WP_029308596.1, WP_011516264.1, WP_011516801.1, WP_011516802.1, WP_011517514.1